Cardiolipin Biosynthesis CL(8:0/i-19:0/24:0/24:0) (SMP0466287)

Organism: Homo sapiens
Category: Metabolite Pathway / Metabolic

Description:
Cardiolipin (CL) is an important component of the inner mitochondrial membrane where it constitutes about 20% of the total lipid composition. It is essential for the optimal function of numerous enzymes that are involved in mitochondrial energy metabolism (Wikipedia). Cardiolipin biosynthesis occurs mainly in the mitochondria, but there also exists an alternative synthesis route for CDP-diacylglycerol that takes place in the endoplasmic reticulum. This second route may supplement this pathway. All membrane-localized enzymes are coloured dark green in the image. First, dihydroxyacetone phosphate (or glycerone phosphate) from glycolysis is used by the cytosolic enzyme glycerol-3-phosphate dehydrogenase [NAD(+)] to synthesize sn-glycerol 3-phosphate. Second, the mitochondrial outer membrane enzyme glycerol-3-phosphate acyltransferase esterifies an acyl-group to the sn-1 position of sn-glycerol 3-phosphate to form 1-acyl-sn-glycerol 3-phosphate (lysophosphatidic acid or LPA). Third, the enzyme 1-acyl-sn-glycerol-3-phosphate acyltransferase converts LPA into phosphatidic acid (PA or 1,2-diacyl-sn-glycerol 3-phosphate) by esterifying an acyl-group to the sn-2 position of the glycerol backbone. PA is then transferred to the inner mitochondrial membrane to continue cardiolipin synthesis. Fourth, magnesium-dependent phosphatidate cytidylyltransferase catalyzes the conversion of PA into CDP-diacylglycerol. Fifth, CDP-diacylglycerol--glycerol-3-phosphate 3-phosphatidyltransferase synthesizes phosphatidylglycerophosphate (PGP). Sixth, phosphatidylglycerophosphatase and protein-tyrosine phosphatase dephosphorylates PGP to form phosphatidylglycerol (PG). Last, cardiolipin synthase catalyzes the synthesis of cardiolipin by transferring a phosphatidyl group from a second CDP-diacylglycerol to PG. It requires a divalent metal cation cofactor.

References:
PMID 16678169, PMID 21173190, PMID 22409430, PMID 16460752, PMID 24549054, PMID 7772607, PMID 14702039, PMID 17974005